Glycerophospholipid metabolism in Escherichia coli 2741950 (part 2 of 2)
Subsystem of AGORA2 Escherichia coli 2741950, a genome-scale metabolic model of Escherichia coli 2741950, version 2.01. It holds 207 reactions and 69 genes.

106. isotetradecanoyl-1-acylglycerol-3-phosphate O-acyltransferase, EC 2.3.1.51
   1-isotetradecanoyl-sn-glycerol 3-phosphate (12-methyl-tridecanoyl, iso-C14) + fa1coa,Iso-C14:0 CoA Isotetradecanoyl-CoA => CoA + H+ + 1,2-diisotetradecanoyl-sn-glycerol 3-phosphate (12-methyl-tridecanoyl, iso-C14)  (cytosol)
   Genes: WP_000965722.1 or EC2741950_RS18325
   MetaNetX MNXR28673

107. isotetradecanoyl-phosphatidate cytidylyltransferase, EC 2.7.7.41
   CTP + H+ + 1,2-diisotetradecanoyl-sn-glycerol 3-phosphate (12-methyl-tridecanoyl, iso-C14) => CDP-1,2-diisotetradecanoylglycerol (12-methyl-tridecanoyl, iso-C14) + Diphosphate  (cytosol)
   Genes: EC2741950_RS02415 or WP_000922437.1
   MetaNetX MNXR80503

108. isotetradecanoyl-CDPdiacylglycerolsn-glycerol-3-phosphate 3-phosphatidyltransferase, EC 2.7.8.5
   CDP-1,2-diisotetradecanoylglycerol (12-methyl-tridecanoyl, iso-C14) + Glycerol 3-phosphate => CMP + H+ + Phosphatidylglycerophosphate (12-methyltridecanoyl, iso-C14)  (cytosol)
   Genes: EC2741950_RS12300 or WP_001160187.1
   MetaNetX MNXR28718

109. isotetradecanoyl-Phosphatidylglycerophosphate phosphohydrolase, EC 3.1.3.27
   H2O + Phosphatidylglycerophosphate (12-methyltridecanoyl, iso-C14) => Phosphatidylglycerol (12-methyltridecanoyl, iso-C14) + phosphate  (cytosol)
   Genes: (WP_000154068.1 or EC2741950_RS03870) or (WP_001256528.1 or EC2741950_RS08760)
   MetaNetX MNXR28724

110. isotetradecanoyl-CDPdiacylglycerol-serine O-phosphatidyltransferase, EC 2.7.8.8
   CDP-1,2-diisotetradecanoylglycerol (12-methyl-tridecanoyl, iso-C14) + L-serine => CMP + H+ + Phosphatidylserine (12-methyl-tridecanoyl, iso-C14)  (cytosol)
   Genes: EC2741950_RS15715
   MetaNetX MNXR28685

111. isotetradecanoyl-phosphatidylserine decarboxylase, EC 4.1.1.65
   H+ + Phosphatidylserine (12-methyl-tridecanoyl, iso-C14) => CO2 + Phosphatidylethanolamine (12-methyl-tridecanoyl, iso-C14)  (cytosol)
   Genes: EC2741950_RS24135
   MetaNetX MNXR28691

112. isopentadecanoyl-glycerol-3-phosphate O-acyltransferase, EC 2.3.1.15
   Glycerol 3-phosphate + H+ + fa3coa,Iso-C15:0 CoA Isopentadecanoyl-CoA => 1-isopentadecanoyl-sn-glycerol 3-phosphate (13-methyl-tetradecanoyl, iso-C15) + CoA  (cytosol)
   Genes: (WP_001272796.1 or EC2741950_RS23490) or (EC2741950_RS07465 and EC2741950_RS18535)
   MetaNetX MNXR28665

113. isopentadecanoyl-1-acylglycerol-3-phosphate O-acyltransferase, EC 2.3.1.51
   1-isopentadecanoyl-sn-glycerol 3-phosphate (13-methyl-tetradecanoyl, iso-C15) + fa3coa,Iso-C15:0 CoA Isopentadecanoyl-CoA => CoA + H+ + 1,2-diisopentadecanoyl-sn-glycerol 3-phosphate (13-methyl-tetradecanoyl, iso-C15)  (cytosol)
   Genes: WP_000965722.1 or EC2741950_RS18325
   MetaNetX MNXR28674

114. isopentadecanoyl-phosphatidate cytidylyltransferase, EC 2.7.7.41
   CTP + H+ + 1,2-diisopentadecanoyl-sn-glycerol 3-phosphate (13-methyl-tetradecanoyl, iso-C15) => CDP-1,2-diisopentadecanoylglycerol (13-methyl-tetradecanoyl, iso-C15) + Diphosphate  (cytosol)
   Genes: EC2741950_RS02415 or WP_000922437.1
   MetaNetX MNXR80504

115. isopentadecanoyl-CDPdiacylglycerolsn-glycerol-3-phosphate 3-phosphatidyltransferase, EC 2.7.8.5
   CDP-1,2-diisopentadecanoylglycerol (13-methyl-tetradecanoyl, iso-C15) + Glycerol 3-phosphate => CMP + H+ + Phosphatidylglycerophosphate (13-methyltetradecanoyl, iso-C15)  (cytosol)
   Genes: WP_001160187.1 or EC2741950_RS12300
   MetaNetX MNXR28719

116. isopentadecanoyl-Phosphatidylglycerophosphate phosphohydrolase, EC 3.1.3.27
   H2O + Phosphatidylglycerophosphate (13-methyltetradecanoyl, iso-C15) => Phosphatidylglycerol (13-methyltetradecanoyl, iso-C15) + phosphate  (cytosol)
   Genes: (EC2741950_RS03870 or WP_000154068.1) or (EC2741950_RS08760 or WP_001256528.1)
   MetaNetX MNXR28725

117. isopentadecanoyl-CDPdiacylglycerol-serine O-phosphatidyltransferase, EC 2.7.8.8
   CDP-1,2-diisopentadecanoylglycerol (13-methyl-tetradecanoyl, iso-C15) + L-serine => CMP + H+ + Phosphatidylserine (13-methyl-tetradecanoyl, iso-C15)  (cytosol)
   Genes: EC2741950_RS15715
   MetaNetX MNXR28686

118. isopentadecanoyl-phosphatidylserine decarboxylase, EC 4.1.1.65
   H+ + Phosphatidylserine (13-methyl-tetradecanoyl, iso-C15) => CO2 + Phosphatidylethanolamine (13-methyl-tetradecanoyl, iso-C15)  (cytosol)
   Genes: EC2741950_RS24135
   MetaNetX MNXR28692

119. isohexadecanoyl-glycerol-3-phosphate O-acyltransferase, EC 2.3.1.15
   Glycerol 3-phosphate + H+ + fa6coa,Iso-C16:0 CoA Isohexadecanoyl-CoA => 1-isohexadecanoyl-sn-glycerol 3-phosphate (14-methyl-pentadecanoyl, iso-C16) + CoA  (cytosol)
   Genes: (WP_001272796.1 or EC2741950_RS23490) or (EC2741950_RS07465 and EC2741950_RS18535)
   MetaNetX MNXR28667

120. isohexadecanoyl-1-acylglycerol-3-phosphate O-acyltransferase, EC 2.3.1.51
   1-isohexadecanoyl-sn-glycerol 3-phosphate (14-methyl-pentadecanoyl, iso-C16) + fa6coa,Iso-C16:0 CoA Isohexadecanoyl-CoA => CoA + H+ + 1,2-diisohexadecanoyl-sn-glycerol 3-phosphate (14-methyl-pentadecanoyl, iso-C16)  (cytosol)
   Genes: EC2741950_RS18325 or WP_000965722.1
   MetaNetX MNXR28676

121. isohexadecanoyl-phosphatidate cytidylyltransferase, EC 2.7.7.41
   CTP + H+ + 1,2-diisohexadecanoyl-sn-glycerol 3-phosphate (14-methyl-pentadecanoyl, iso-C16) => CDP-1,2-diisohexadecanoylglycerol (14-methyl-pentadecanoyl, iso-C16) + Diphosphate  (cytosol)
   Genes: EC2741950_RS02415 or WP_000922437.1
   MetaNetX MNXR80506

122. isohexadecanoyl-CDPdiacylglycerolsn-glycerol-3-phosphate 3-phosphatidyltransferase, EC 2.7.8.5
   CDP-1,2-diisohexadecanoylglycerol (14-methyl-pentadecanoyl, iso-C16) + Glycerol 3-phosphate => CMP + H+ + Phosphatidylglycerophosphate (14-methylpentadecanoyl, iso-C16)  (cytosol)
   Genes: WP_001160187.1 or EC2741950_RS12300
   MetaNetX MNXR28721

123. isohexadecanoyl-Phosphatidylglycerophosphate phosphohydrolase, EC 3.1.3.27
   H2O + Phosphatidylglycerophosphate (14-methylpentadecanoyl, iso-C16) => Phosphatidylglycerol (14-methylpentadecanoyl, iso-C16) + phosphate  (cytosol)
   Genes: (EC2741950_RS03870 or WP_000154068.1) or (WP_001256528.1 or EC2741950_RS08760)
   MetaNetX MNXR28727

124. isohexadecanoyl-CDPdiacylglycerol-serine O-phosphatidyltransferase, EC 2.7.8.8
   CDP-1,2-diisohexadecanoylglycerol (14-methyl-pentadecanoyl, iso-C16) + L-serine => CMP + H+ + Phosphatidylserine (14-methyl-pentadecanoyl, iso-C16)  (cytosol)
   Genes: EC2741950_RS15715
   MetaNetX MNXR28688

125. isohexadecanoyl-phosphatidylserine decarboxylase, EC 4.1.1.65
   H+ + Phosphatidylserine (14-methyl-pentadecanoyl, iso-C16) => CO2 + Phosphatidylethanolamine (14-methyl-pentadecanoyl, iso-C16)  (cytosol)
   Genes: EC2741950_RS24135
   MetaNetX MNXR28694

126. isoheptadecanoyl-glycerol-3-phosphate O-acyltransferase, EC 2.3.1.15
   Glycerol 3-phosphate + fa11coa, Iso-C17:0 CoA Isoheptadecanoyl-CoA => 1-isoheptadecanoyl-sn-glycerol 3-phosphate (15-methyl-hexadecanoyl, iso-C17) + CoA  (cytosol)
   Genes: (WP_001272796.1 or EC2741950_RS23490) or (EC2741950_RS18535 and EC2741950_RS07465)
   MetaNetX MNXR28662

127. isoheptadecanoyl-1-acylglycerol-3-phosphate O-acyltransferase, EC 2.3.1.51
   1-isoheptadecanoyl-sn-glycerol 3-phosphate (15-methyl-hexadecanoyl, iso-C17) + fa11coa, Iso-C17:0 CoA Isoheptadecanoyl-CoA => CoA + 1,2-diisoheptadecanoyl-sn-glycerol 3-phosphate (15-methyl-hexadecanoyl, iso-C17)  (cytosol)
   Genes: EC2741950_RS18325 or WP_000965722.1
   MetaNetX MNXR28672

128. isoheptadecanoyl-phosphatidate cytidylyltransferase, EC 2.7.7.41
   CTP + H+ + 1,2-diisoheptadecanoyl-sn-glycerol 3-phosphate (15-methyl-hexadecanoyl, iso-C17) => CDP-1,2-diisoheptadecanoylglycerol (15-methyl-hexadecanoyl, iso-C17) + Diphosphate  (cytosol)
   Genes: EC2741950_RS02415 or WP_000922437.1
   MetaNetX MNXR80501

129. isoheptadecanoyl-CDPdiacylglycerolsn-glycerol-3-phosphate 3-phosphatidyltransferase, EC 2.7.8.5
   CDP-1,2-diisoheptadecanoylglycerol (15-methyl-hexadecanoyl, iso-C17) + Glycerol 3-phosphate => CMP + H+ + Phosphatidylglycerophosphate (15-methyl-hexadecanoyl, iso-C17)  (cytosol)
   Genes: EC2741950_RS12300 or WP_001160187.1
   MetaNetX MNXR28716

130. isoheptadecanoyl-Phosphatidylglycerophosphate phosphohydrolase, EC 3.1.3.27
   H2O + Phosphatidylglycerophosphate (15-methyl-hexadecanoyl, iso-C17) => Phosphatidylglycerol (15-methyl-hexadecanoyl, iso-C17) + phosphate  (cytosol)
   Genes: (WP_000154068.1 or EC2741950_RS03870) or (WP_001256528.1 or EC2741950_RS08760)
   MetaNetX MNXR28722

131. isoheptadecanoyl-CDPdiacylglycerol-serine O-phosphatidyltransferase, EC 2.7.8.8
   CDP-1,2-diisoheptadecanoylglycerol (15-methyl-hexadecanoyl, iso-C17) + L-serine => CMP + H+ + Phosphatidylserine (15-methyl-hexadecanoyl, iso-C17)  (cytosol)
   Genes: EC2741950_RS15715
   MetaNetX MNXR28683

132. isoheptadecanoyl-phosphatidylserine decarboxylase, EC 4.1.1.65
   H+ + Phosphatidylserine (15-methyl-hexadecanoyl, iso-C17) => CO2 + Phosphatidylethanolamine (15-methyl-hexadecanoyl, iso-C17)  (cytosol)
   Genes: EC2741950_RS24135
   MetaNetX MNXR28689

133. glycerol-3-phosphate cytidylyltransferase, EC 2.7.7.39
   CTP + Glycerol 3-phosphate + H+ => CDPglycerol + Diphosphate  (cytosol)
   Genes: EC2741950_RS02815 or WP_000859525.1
   MetaNetX MNXR99874

134. Glycerol-3-Phosphate Dehydrogenase (NAD), EC 1.1.1.94
   Glycerol 3-phosphate + NAD+ <=> Dihydroxyacetone phosphate + H+ + NADH  (cytosol)
   Genes: EC2741950_RS21235 or EC2741950_RS21235
   MetaNetX MNXR2438

135. Alkaline Phosphatase, EC 3.1.3.1
   Dihydroxyacetone phosphate + H2O => glycerone + phosphate  (cytosol)
   Genes: EC2741950_RS03690 or WP_001351635.1
   MetaNetX MNXR662

136. Acyl-CoA:glycerone-phosphate O-acyltransferase
   Acyl coenzyme A + Dihydroxyacetone phosphate <=> 1-acylglycerone 3-phosphate(2-) + CoA + H+  (cytosol)
   Genes: EC2741950_RS23330 or WP_001122777.1

137. glycerol-3-phosphate dehydrogenase (NADP), EC 1.1.1.94
   Glycerol 3-phosphate + NADP+ => Dihydroxyacetone phosphate + H+ + NADPH  (cytosol)
   Genes: EC2741950_RS21235 or EC2741950_RS21235
   Rhea 11099; KEGG R00844; MetaNetX MNXR99877

138. glycerol-3-phosphate dehydrogenase (ubiquinone-8), EC 1.1.99.5
   Glycerol 3-phosphate + Ubiquinone-8 => Dihydroxyacetone phosphate + Ubiquinol-8  (cytosol)
   Genes: WP_001397941.1
   MetaNetX MNXR69074

139. glycerol-3-phosphate dehydrogenase (menaquinone-8), EC 1.1.99.5
   Glycerol 3-phosphate + Menaquinone 8 => Dihydroxyacetone phosphate + Menaquinol 8  (cytosol)
   Genes: EC2741950_RS20370 or (EC2741950_RS14025 and (EC2741950_RS14030 or WP_001397532.1))
   MetaNetX MNXR26706

140. glycerol-3-phosphate dehydrogenase (demethylmenaquinone-8), EC 1.1.99.5
   2-Demethylmenaquinone 8 + Glycerol 3-phosphate => 2-Demethylmenaquinol 8 + Dihydroxyacetone phosphate  (cytosol)
   Genes: EC2741950_RS20370 or ((EC2741950_RS14030 or WP_001397532.1) and EC2741950_RS14025)
   MetaNetX MNXR69075

141. glycerol 3 phosphate dehydrogenase FAD irreversible
   FAD + Glycerol 3-phosphate => Dihydroxyacetone phosphate + FADH2  (cytosol)
   Genes: (EC2741950_RS14030 or WP_001397532.1) or EC2741950_RS20370 or EC2741950_RS14025 or WP_001397941.1

142. Phosphatidylserine syntase (n-C14:0), EC 2.7.8.8
   CDP-1,2-ditetradecanoylglycerol + L-serine => CMP + H+ + phosphatidylserine (ditetradecanoyl, n-C14:0)  (cytosol)
   Genes: EC2741950_RS15715
   MetaNetX MNXR69813

143. Phosphatidylserine decarboxylase (n-C14:0), EC 4.1.1.65
   H+ + phosphatidylserine (ditetradecanoyl, n-C14:0) => CO2 + phosphatidylethanolamine (ditetradecanoyl, n-C14:0)  (cytosol)
   Genes: EC2741950_RS24135
   MetaNetX MNXR69802

144. N-Acyl-L-amino-acid amidohydrolase
   N-Acyl-L-amino acid + H2O <=> R total + H+ + L-2-Amino acid  (cytosol)
   Genes: WP_001277801.1

145. 6-carboxyhexanoate-CoA ligase, EC 6.2.1.14
   ATP + CoA + Pimelate => AMP + Pimeloyl-CoA + Diphosphate  (cytosol)
   MetaNetX MNXR1141

146. Choline Phosphate Cytididyltransferase, EC 2.7.7.15
   choline phosphate(1-) + CTP + H+ => CDPcholine + Diphosphate  (cytosol)
   Genes: WP_071702933.1
   Rhea 19000; KEGG R01890; MetaNetX MNXR96686

147. Choline-Phosphate Cytidylyltransferase, EC 2.7.7.15
   CTP + H+ + N-Trimethyl-2-aminoethylphosphonate => CMP-N-trimethyl-2-aminoethylphosphonate + Diphosphate  (cytosol)
   Genes: WP_071702933.1

148. diacylglycerol kinase (n-C12:0), EC 2.7.1.107
   1,2-Diacyl-sn-glycerol (didodecanoyl, n-C12:0) + ATP => ADP + H+ + 1,2-didodecanoyl-sn-glycerol 3-phosphate  (cytosol)
   Genes: EC2741950_RS23495 or WP_001398133.1
   MetaNetX MNXR94179

149. diacylglycerol kinase (n-C14:0), EC 2.7.1.107
   1,2-Diacyl-sn-glycerol (ditetradecanoyl, n-C14:0) + ATP => ADP + H+ + 1,2-ditetradecanoyl-sn-glycerol 3-phosphate  (cytosol)
   Genes: EC2741950_RS23495 or WP_001398133.1
   MetaNetX MNXR94180

150. diacylglycerol kinase (n-C14:1), EC 2.7.1.107
   1,2-Diacyl-sn-glycerol (ditetradec-7-enoyl, n-C14:1) + ATP => ADP + H+ + 1,2-ditetradec-7-enoyl-sn-glycerol 3-phosphate  (cytosol)
   Genes: WP_001398133.1 or EC2741950_RS23495
   MetaNetX MNXR94181

151. diacylglycerol kinase (n-C16:0), EC 2.7.1.107
   1,2-Diacyl-sn-glycerol (dihexadecanoyl, n-C16:0) + ATP => ADP + H+ + 1,2-dihexadecanoyl-sn-glycerol 3-phosphate  (cytosol)
   Genes: WP_001398133.1 or EC2741950_RS23495
   MetaNetX MNXR82117

152. diacylglycerol kinase (n-C16:1), EC 2.7.1.107
   1,2-Diacyl-sn-glycerol (dihexadec-9-enoyl, n-C16:1) + ATP => ADP + H+ + 1,2-dihexadec-9-enoyl-sn-glycerol 3-phosphate  (cytosol)
   Genes: EC2741950_RS23495 or WP_001398133.1
   MetaNetX MNXR94182

153. diacylglycerol kinase (n-C18:0), EC 2.7.1.107
   1,2-Diacyl-sn-glycerol (dioctadecanoyl, n-C18:0) + ATP => ADP + H+ + 1,2-dioctadecanoyl-sn-glycerol 3-phosphate  (cytosol)
   Genes: EC2741950_RS23495 or WP_001398133.1
   MetaNetX MNXR94183

154. diacylglycerol kinase (n-C18:1), EC 2.7.1.107
   1,2-Diacyl-sn-glycerol (dioctadec-11-enoyl, n-C18:1) + ATP => ADP + H+ + 1,2-dioctadec-11-enoyl-sn-glycerol 3-phosphate  (cytosol)
   Genes: EC2741950_RS23495 or WP_001398133.1
   MetaNetX MNXR94184

155. Ethanolamine-Phosphate Cytidylyltransferase, EC 2.7.7.14
   (2-Aminoethyl)phosphonate + CTP + H+ => CMP-2-aminoethylphosphonate + Diphosphate  (cytosol)
   Genes: EC2741950_RS04950

156. Glycerophosphodiester Phosphodiesterase (Glycerophosphocholine), EC 3.1.4.2, 3.1.4.46
   sn-Glycero-3-phosphocholine + H2O => Choline + Glycerol 3-phosphate + H+  (cytosol)
   Genes: (WP_000073599.1 or WP_000779105.1 or EC2741950_RS20475) or EC2741950_RS14015
   Rhea 16064; KEGG R01030; MetaNetX MNXR100410

157. Choline dehydrogenase (NADP)
   Choline + NADP+ <=> betaine aldehyde + H+ + NADPH  (cytosol)
   Genes: EC2741950_RS09530 or EC2741950_RS08445 or EC2741950_RS21125 or WP_001058802.1 or EC2741950_RS24705 or WP_000061766.1

158. Phosphatidylcholine:Sterol O-Acyltransferase, EC 2.3.1.43
   cholesterol + Phosphatidylcholine => lysophosphatidylcholine + cholesterol ester  (cytosol)
   Genes: WP_000118826.1 or EC2741950_RS05790 or WP_000524970.1
   Rhea 21207; KEGG R02114

159. Lysolecithin 2,3-acylmutase
   2-Acyl-Sn-Glycero-3-Phosphocholine <=> lysophosphatidylcholine  (cytosol)
   Genes: EC2741950_RS19135 or WP_000071134.1

160. anteisoheptadecanoyl-Diacylglycerol kinase, EC 2.7.1.107
   1,2-Dianteisoheptadecanoyl-sn-glycerol + ATP => ADP + H+ + 1,2-dianteisoheptadecanoyl-sn-glycerol 3-phosphate (14-methyl-hexadecanoyl, anteiso-C17)  (cytosol)
   Genes: WP_001398133.1 or EC2741950_RS23495
   MetaNetX MNXR28711

161. anteisopentadecanoyl-Diacylglycerol kinase, EC 2.7.1.107
   1,2-Dianteisopentadecanoyl-sn-glycerol + ATP => ADP + H+ + 1,2-dianteisopentadecanoyl-sn-glycerol 3-phosphate (12-methyl-tetradecanoyl, anteiso-C15)  (cytosol)
   Genes: WP_001398133.1 or EC2741950_RS23495
   MetaNetX MNXR28714

162. isoheptadecanoyl-Diacylglycerol kinase, EC 2.7.1.107
   1,2-Diisoheptadecanoyl-sn-glycerol + ATP => ADP + H+ + 1,2-diisoheptadecanoyl-sn-glycerol 3-phosphate (15-methyl-hexadecanoyl, iso-C17)  (cytosol)
   Genes: WP_001398133.1 or EC2741950_RS23495
   MetaNetX MNXR28710

163. isohexadecanoyl-Diacylglycerol kinase, EC 2.7.1.107
   1,2-Diisohexadecanoyl-sn-glycerol + ATP => ADP + H+ + 1,2-diisohexadecanoyl-sn-glycerol 3-phosphate (14-methyl-pentadecanoyl, iso-C16)  (cytosol)
   Genes: WP_001398133.1 or EC2741950_RS23495
   MetaNetX MNXR28715

164. isopentadecanoyl-Diacylglycerol kinase, EC 2.7.1.107
   1,2-Diisopentadecanoyl-sn-glycerol + ATP => ADP + H+ + 1,2-diisopentadecanoyl-sn-glycerol 3-phosphate (13-methyl-tetradecanoyl, iso-C15)  (cytosol)
   Genes: WP_001398133.1 or EC2741950_RS23495
   MetaNetX MNXR28713

165. isotetradecanoyl-Diacylglycerol kinase, EC 2.7.1.107
   1,2-Diisotetradecanoyl-sn-glycerol + ATP => ADP + H+ + 1,2-diisotetradecanoyl-sn-glycerol 3-phosphate (12-methyl-tridecanoyl, iso-C14)  (cytosol)
   Genes: WP_001398133.1 or EC2741950_RS23495
   MetaNetX MNXR28712

166. Lysophospholipase L1 (2-acylglycerophosphoethanolamine, n-C12:0), EC 3.1.1.5
   1-Acyl-sn-glycero-3-phosphoethanolamine (n-C12:0) + H2O => laurate + sn-Glycero-3-phosphoethanolamine + H+  (cytosol)
   Genes: EC2741950_RS22430 or WP_000487640.1
   MetaNetX MNXR94194

167. Glycerophosphodiester phosphodiesterase (Glycerophosphoethanolamine), EC 3.1.4.46
   sn-Glycero-3-phosphoethanolamine + H2O => Ethanolamine + Glycerol 3-phosphate + H+  (cytosol)
   Genes: (WP_000073599.1 or WP_000779105.1 or EC2741950_RS20475) or EC2741950_RS14015
   MetaNetX MNXR2803

168. Lysophospholipase L1 (2-acylglycerophosphoethanolamine, n-C14:0), EC 3.1.1.5
   1-Acyl-sn-glycero-3-phosphoethanolamine (n-C14:0) + H2O => sn-Glycero-3-phosphoethanolamine + H+ + tetradecanoate (n-C14:0)  (cytosol)
   Genes: WP_000487640.1 or EC2741950_RS22430
   MetaNetX MNXR3277

169. Lysophospholipase L1 (2-acylglycerophosphoethanolamine, n-C14:1), EC 3.1.1.5
   1-Acyl-sn-glycero-3-phosphoethanolamine (n-C14:1) + H2O => sn-Glycero-3-phosphoethanolamine + H+ + tetradecenoate (n-C14:1)  (cytosol)
   Genes: EC2741950_RS22430 or WP_000487640.1
   MetaNetX MNXR94195

170. Lysophospholipase L1 (2-acylglycerophosphoethanolamine, n-C16:0), EC 3.1.1.5
   1-Acyl-sn-glycero-3-phosphoethanolamine (n-C16:0) + H2O => sn-Glycero-3-phosphoethanolamine + H+ + Hexadecanoate (n-C16:0)  (cytosol)
   Genes: WP_000487640.1 or EC2741950_RS22430
   MetaNetX MNXR3279

171. Lysophospholipase L1 (2-acylglycerophosphoethanolamine, n-C16:1), EC 3.1.1.5
   1-Acyl-sn-glycero-3-phosphoethanolamine (n-C16:1) + H2O => sn-Glycero-3-phosphoethanolamine + H+ + Hexadecenoate (n-C16:1)  (cytosol)
   Genes: WP_000487640.1 or EC2741950_RS22430
   MetaNetX MNXR94196

172. Lysophospholipase L1 (2-acylglycerophosphoethanolamine, n-C18:0), EC 3.1.1.5
   1-Acyl-sn-glycero-3-phosphoethanolamine (n-C18:0) + H2O => sn-Glycero-3-phosphoethanolamine + H+ + octadecanoate (n-C18:0)  (cytosol)
   Genes: EC2741950_RS22430 or WP_000487640.1
   MetaNetX MNXR80382

173. Lysophospholipase L1 (2-acylglycerophosphoethanolamine, n-C18:1), EC 3.1.1.5
   1-Acyl-sn-glycero-3-phosphoethanolamine (n-C18:1) + H2O => sn-Glycero-3-phosphoethanolamine + H+ + octadecenoate (n-C18:1)  (cytosol)
   Genes: WP_000487640.1 or EC2741950_RS22430
   MetaNetX MNXR80383

174. Lysophospholipase L1 (2-acylglycerophosphoglycerol, n-C12:0), EC 3.1.1.5
   1-Acyl-sn-glycero-3-phosphoglycerol (n-C12:0) + H2O => laurate + Glycerophosphoglycerol + H+  (cytosol)
   Genes: WP_000487640.1 or EC2741950_RS22430
   MetaNetX MNXR94197

175. Glycerophosphodiester phosphodiesterase (Glycerophosphoglycerol), EC 3.1.4.46
   Glycerophosphoglycerol + H2O => Glycerol 3-phosphate + Glycerol + H+  (cytosol)
   Genes: (WP_000779105.1 or EC2741950_RS20475 or WP_000073599.1) or EC2741950_RS14015
   MetaNetX MNXR69183

176. Lysophospholipase L1 (2-acylglycerophosphoglycerol, n-C14:0), EC 3.1.1.5
   1-Acyl-sn-glycero-3-phosphoglycerol (n-C14:0) + H2O => Glycerophosphoglycerol + H+ + tetradecanoate (n-C14:0)  (cytosol)
   Genes: EC2741950_RS22430 or WP_000487640.1
   MetaNetX MNXR94198

177. Lysophospholipase L1 (2-acylglycerophosphoglycerol, n-C14:1), EC 3.1.1.5
   1-Acyl-sn-glycero-3-phosphoglycerol (n-C14:1) + H2O => Glycerophosphoglycerol + H+ + tetradecenoate (n-C14:1)  (cytosol)
   Genes: EC2741950_RS22430 or WP_000487640.1
   MetaNetX MNXR94199

178. Lysophospholipase L1 (2-acylglycerophosphoglycerol, n-C16:0), EC 3.1.1.5
   1-Acyl-sn-glycero-3-phosphoglycerol (n-C16:0) + H2O => Glycerophosphoglycerol + H+ + Hexadecanoate (n-C16:0)  (cytosol)
   Genes: EC2741950_RS22430 or WP_000487640.1
   MetaNetX MNXR94200

179. Lysophospholipase L1 (2-acylglycerophosphoglycerol, n-C16:1), EC 3.1.1.5
   1-Acyl-sn-glycero-3-phosphoglycerol (n-C16:1) + H2O => Glycerophosphoglycerol + H+ + Hexadecenoate (n-C16:1)  (cytosol)
   Genes: WP_000487640.1 or EC2741950_RS22430
   MetaNetX MNXR94201

180. Lysophospholipase L1 (2-acylglycerophosphoglycerol, n-C18:0), EC 3.1.1.5
   1-Acyl-sn-glycero-3-phosphoglycerol (n-C18:0) + H2O => Glycerophosphoglycerol + H+ + octadecanoate (n-C18:0)  (cytosol)
   Genes: WP_000487640.1 or EC2741950_RS22430
   MetaNetX MNXR94202

181. Lysophospholipase L1 (2-acylglycerophosphoglycerol, n-C18:1), EC 3.1.1.5
   1-Acyl-sn-glycero-3-phosphoglycerol (n-C18:1) + H2O => Glycerophosphoglycerol + H+ + octadecenoate (n-C18:1)  (cytosol)
   Genes: EC2741950_RS22430 or WP_000487640.1
   MetaNetX MNXR69346

182. Lysophospholipase L2 (2-acylglycerophosphotidate, n-C12:0), EC 3.1.1.5
   2-dodecanoyl-sn-glycerol 3-phosphate + H2O => laurate + Glycerol 3-phosphate + 2 H+  (cytosol)
   Genes: WP_000487640.1 or EC2741950_RS22430
   MetaNetX MNXR69347

183. Lysophospholipase L2 (2-acylglycerophosphotidate, n-C14:0), EC 3.1.1.5
   2-tetradecanoyl-sn-glycerol 3-phosphate + H2O => Glycerol 3-phosphate + 2 H+ + tetradecanoate (n-C14:0)  (cytosol)
   Genes: EC2741950_RS22430 or WP_000487640.1
   MetaNetX MNXR69348

184. Lysophospholipase L2 (2-acylglycerophosphotidate, n-C14:1), EC 3.1.1.5
   2-tetradec-7-enoyl-sn-glycerol 3-phosphate + H2O => Glycerol 3-phosphate + 2 H+ + tetradecenoate (n-C14:1)  (cytosol)
   Genes: WP_000487640.1 or EC2741950_RS22430
   MetaNetX MNXR69349

185. Lysophospholipase L2 (2-acylglycerophosphotidate, n-C16:0), EC 3.1.1.5
   2-hexadecanoyl-sn-glycerol 3-phosphate + H2O => Glycerol 3-phosphate + 2 H+ + Hexadecanoate (n-C16:0)  (cytosol)
   Genes: EC2741950_RS22430 or WP_000487640.1
   MetaNetX MNXR83224

186. Lysophospholipase L2 (2-acylglycerophosphotidate, n-C16:1), EC 3.1.1.5
   2-hexadec-9-enoyl-sn-glycerol 3-phosphate + H2O => Glycerol 3-phosphate + 2 H+ + Hexadecenoate (n-C16:1)  (cytosol)
   Genes: EC2741950_RS22430 or WP_000487640.1
   MetaNetX MNXR80385

187. Lysophospholipase L2 (2-acylglycerophosphotidate, n-C18:0), EC 3.1.1.5
   2-octadecanoyl-sn-glycerol 3-phosphate + H2O => Glycerol 3-phosphate + 2 H+ + octadecanoate (n-C18:0)  (cytosol)
   Genes: EC2741950_RS22430 or WP_000487640.1
   MetaNetX MNXR83225

188. Lysophospholipase L2 (2-acylglycerophosphotidate, n-C18:1), EC 3.1.1.5
   2-octadec-11-enoyl-sn-glycerol 3-phosphate + H2O => Glycerol 3-phosphate + 2 H+ + octadecenoate (n-C18:1)  (cytosol)
   Genes: EC2741950_RS22430 or WP_000487640.1
   MetaNetX MNXR69352

189. Lysophospholipase L2 (2-acylglycerophosphoethanolamine, n-C12:0), EC 3.1.1.5
   2-Acyl-sn-glycero-3-phosphoethanolamine (n-C12:0) + H2O => laurate + sn-Glycero-3-phosphoethanolamine + H+  (cytosol)
   Genes: WP_000487640.1 or EC2741950_RS22430
   MetaNetX MNXR94217

190. Lysophospholipase L2 (2-acylglycerophosphoethanolamine, n-C14:0), EC 3.1.1.5
   2-Acyl-sn-glycero-3-phosphoethanolamine (n-C14:0) + H2O => sn-Glycero-3-phosphoethanolamine + H+ + tetradecanoate (n-C14:0)  (cytosol)
   Genes: EC2741950_RS22430 or WP_000487640.1
   MetaNetX MNXR3312

191. Lysophospholipase L2 (2-acylglycerophosphoethanolamine, n-C14:1), EC 3.1.1.5
   2-Acyl-sn-glycero-3-phosphoethanolamine (n-C14:1) + H2O => sn-Glycero-3-phosphoethanolamine + H+ + tetradecenoate (n-C14:1)  (cytosol)
   Genes: WP_000487640.1 or EC2741950_RS22430
   MetaNetX MNXR94218

192. Lysophospholipase L2 (2-acylglycerophosphoethanolamine, n-C16:0), EC 3.1.1.5
   2-Acyl-sn-glycero-3-phosphoethanolamine (n-C16:0) + H2O => sn-Glycero-3-phosphoethanolamine + H+ + Hexadecanoate (n-C16:0)  (cytosol)
   Genes: EC2741950_RS22430 or WP_000487640.1
   MetaNetX MNXR69370

193. Lysophospholipase L2 (2-acylglycerophosphoethanolamine, n-C16:1), EC 3.1.1.5
   2-Acyl-sn-glycero-3-phosphoethanolamine (n-C16:1) + H2O => sn-Glycero-3-phosphoethanolamine + H+ + Hexadecenoate (n-C16:1)  (cytosol)
   Genes: WP_000487640.1 or EC2741950_RS22430
   MetaNetX MNXR94219

194. Lysophospholipase L2 (2-acylglycerophosphoethanolamine, n-C18:0), EC 3.1.1.5
   2-Acyl-sn-glycero-3-phosphoethanolamine (n-C18:0) + H2O => sn-Glycero-3-phosphoethanolamine + H+ + octadecanoate (n-C18:0)  (cytosol)
   Genes: EC2741950_RS22430 or WP_000487640.1
   MetaNetX MNXR69371

195. Lysophospholipase L2 (2-acylglycerophosphoethanolamine, n-C18:1), EC 3.1.1.5
   2-Acyl-sn-glycero-3-phosphoethanolamine (n-C18:1) + H2O => sn-Glycero-3-phosphoethanolamine + H+ + octadecenoate (n-C18:1)  (cytosol)
   Genes: WP_000487640.1 or EC2741950_RS22430
   MetaNetX MNXR94220

196. Lysophospholipase L2 (2-acylglycerophosphoglycerol, n-C12:0), EC 3.1.1.5
   2-Acyl-sn-glycero-3-phosphoglycerol (n-C12:0) + H2O => laurate + Glycerophosphoglycerol + H+  (cytosol)
   Genes: WP_000487640.1 or EC2741950_RS22430
   MetaNetX MNXR94221

197. Lysophospholipase L2 (2-acylglycerophosphoglycerol, n-C14:0), EC 3.1.1.5
   2-Acyl-sn-glycero-3-phosphoglycerol (n-C14:0) + H2O => Glycerophosphoglycerol + H+ + tetradecanoate (n-C14:0)  (cytosol)
   Genes: EC2741950_RS22430 or WP_000487640.1
   MetaNetX MNXR94222

198. Lysophospholipase L2 (2-acylglycerophosphoglycerol, n-C14:1), EC 3.1.1.5
   2-Acyl-sn-glycero-3-phosphoglycerol (n-C14:1) + H2O => Glycerophosphoglycerol + H+ + tetradecenoate (n-C14:1)  (cytosol)
   Genes: EC2741950_RS22430 or WP_000487640.1
   MetaNetX MNXR94223

199. Lysophospholipase L2 (2-acylglycerophosphoglycerol, n-C16:0), EC 3.1.1.5
   2-Acyl-sn-glycero-3-phosphoglycerol (n-C16:0) + H2O => Glycerophosphoglycerol + H+ + Hexadecanoate (n-C16:0)  (cytosol)
   Genes: EC2741950_RS22430 or WP_000487640.1
   MetaNetX MNXR94224

200. Lysophospholipase L2 (2-acylglycerophosphoglycerol, n-C16:1), EC 3.1.1.5
   2-Acyl-sn-glycero-3-phosphoglycerol (n-C16:1) + H2O => Glycerophosphoglycerol + H+ + Hexadecenoate (n-C16:1)  (cytosol)
   Genes: WP_000487640.1 or EC2741950_RS22430
   MetaNetX MNXR94225

201. Lysophospholipase L2 (2-acylglycerophosphoglycerol, n-C18:0), EC 3.1.1.5
   2-Acyl-sn-glycero-3-phosphoglycerol (n-C18:0) + H2O => Glycerophosphoglycerol + H+ + octadecanoate (n-C18:0)  (cytosol)
   Genes: EC2741950_RS22430 or WP_000487640.1
   MetaNetX MNXR94226

202. Lysophospholipase L2 (2-acylglycerophosphoglycerol, n-C18:1), EC 3.1.1.5
   2-Acyl-sn-glycero-3-phosphoglycerol (n-C18:1) + H2O => Glycerophosphoglycerol + H+ + octadecenoate (n-C18:1)  (cytosol)
   Genes: WP_000487640.1 or EC2741950_RS22430
   MetaNetX MNXR94227

203. Serine-phosphoethanolamine ethanolaminephosphohydrolase
   H2O + Serine phosphoethanolamine <=> O-phosphonatoethanaminium(1-) + H+ + L-serine  (cytosol)
   Genes: EC2741950_RS18395

204. Phosphoethanolamine Cytidyltransferase, EC 2.7.7.14
   CTP + O-phosphonatoethanaminium(1-) + H+ => CDP-ethanolamine(1-) + Diphosphate  (cytosol)
   Genes: EC2741950_RS04950
   Rhea 24595; KEGG R02038; MetaNetX MNXR102498

205. Alkyl Acylglycerol Phosphoethanolamine Transferase
   1-alkyl 2-acylglycerol + CDP-ethanolamine(1-) + H+ => 1-alkyl 2-acylglycerol 3-phosphoethanolamine + CMP + H2O  (cytosol)
   Genes: WP_000964131.1 or EC2741950_RS01980

206. S-Adenosyl-L-Methionine:Ethanolamine-Phosphate N-Methyltransferase, EC 2.1.1.103
   S-Adenosyl-L-methionine + O-phosphonatoethanaminium(1-) <=> N-methylethanolaminium phosphate(1-) + S-Adenosyl-L-homocysteine + H+  (cytosol)
   Genes: WP_000139037.1
   KEGG R02037; MetaNetX MNXR105345

207. CTP:N-methylethanolamine-phosphate cytidylyltransferase
   N-methylethanolaminium phosphate(1-) + CTP + H+ <=> CDP-N-methylethanolamine + Diphosphate  (cytosol)
   Genes: WP_001397697.1 or EC2741950_RS16615